One subsystem of Path2Models BMID000000142584, a genome-scale metabolic model of Raoultella ornithinolytica B6: 20 reactions and 10 genes.
The model assigns no subsystems; reactions are grouped by the KEGG pathway of their KEGG reaction, so a group may be only a fragment of its pathway. Arrows are two-way because the pipeline did not curate directions.

1. butanoyl-CoA:acetyl-CoA C-butanoyltransferase, EC 2.3.1.155, 2.3.1.16, 2.3.1.9
   CoA + 3-oxohexanoyl-CoA <-> acetyl-CoA(4-) + butanoyl-CoA  (intracellular)
   Genes: RORB6_04625 or RORB6_23235
   KEGG R01177

2. (S)-hydroxyhexanoyl-CoA:NAD+ oxidoreductase, EC 1.1.1.211, 1.1.1.35
   H(+) + NADH(2-) + 3-oxohexanoyl-CoA <-> (S)-3-hydroxyhexanoyl-CoA + NAD(+)  (intracellular)
   Genes: RORB6_00865 or RORB6_17680
   KEGG R04748

3. (S)-Hydroxyhexanoyl-CoA hydro-lyase, EC 4.2.1.-, 4.2.1.17, 4.2.1.74
   H2O + trans-hex-2-enoyl-CoA <-> (S)-3-hydroxyhexanoyl-CoA  (intracellular)
   Genes: RORB6_00865 or RORB6_07520 or RORB6_17680
   KEGG R04749

4. (S)-hydroxyoctanoyl-CoA:NAD+ oxidoreductase, EC 1.1.1.211, 1.1.1.35
   H(+) + NADH(2-) + 3-oxooctanoyl-CoA <-> (S)-3-hydroxyoctanoyl-CoA + NAD(+)  (intracellular)
   Genes: RORB6_00865 or RORB6_17680
   KEGG R04745

5. (S)-Hydroxyoctanoyl-CoA hydro-lyase, EC 4.2.1.17, 4.2.1.74
   H2O + trans-oct-2-enoyl-CoA <-> (S)-3-hydroxyoctanoyl-CoA  (intracellular)
   Genes: RORB6_00865 or RORB6_07520 or RORB6_17680
   KEGG R04746

6. (S)-hydroxydecanoyl-CoA:NAD+ oxidoreductase, EC 1.1.1.211, 1.1.1.35
   H(+) + NADH(2-) + 3-oxodecanoyl-CoA <-> (S)-3-hydroxydecanoyl-CoA + NAD(+)  (intracellular)
   Genes: RORB6_00865 or RORB6_17680
   KEGG R04743

7. (S)-Hydroxydecanoyl-CoA hydro-lyase, EC 4.2.1.17, 4.2.1.74
   H2O + trans-dec-2-enoyl-CoA <-> (S)-3-hydroxydecanoyl-CoA  (intracellular)
   Genes: RORB6_00865 or RORB6_07520 or RORB6_17680
   KEGG R04744

8. (S)-3-hydroxydodecanoyl-CoA:NAD+ oxidoreductase, EC 1.1.1.211, 1.1.1.35
   H(+) + NADH(2-) + 3-oxolauroyl-CoA <-> (S)-3-hydroxylauroyl-CoA + NAD(+)  (intracellular)
   Genes: RORB6_00865 or RORB6_17680
   KEGG R04741

9. (S)-3-Hydroxydodecanoyl-CoA hydro-lyase, EC 4.2.1.17, 4.2.1.74
   H2O + trans-dodec-2-enoyl-CoA(4-) <-> (S)-3-hydroxylauroyl-CoA  (intracellular)
   Genes: RORB6_00865 or RORB6_07520 or RORB6_17680
   KEGG R04170

10. (S)-3-Hydroxytetradecanoyl-CoA:NAD+ oxidoreductase, EC 1.1.1.211, 1.1.1.35
   H(+) + NADH(2-) + 3-oxotetradecanoyl-CoA <-> (S)-3-hydroxytetradecanoyl-CoA + NAD(+)  (intracellular)
   Genes: RORB6_00865 or RORB6_17680
   KEGG R04739

11. (S)-3-Hydroxytetradecanoyl-CoA hydro-lyase, EC 4.2.1.17, 4.2.1.74
   H2O + trans-tetradec-2-enoyl-CoA <-> (S)-3-hydroxytetradecanoyl-CoA  (intracellular)
   Genes: RORB6_00865 or RORB6_07520 or RORB6_17680
   KEGG R04740

12. (S)-3-Hydroxyhexadecanoyl-CoA:NAD+ oxidoreductase, EC 1.1.1.211, 1.1.1.35
   H(+) + NADH(2-) + 3-oxopalmitoyl-CoA(4-) <-> NAD(+) + (S)-3-hydroxypalmitoyl-CoA  (intracellular)
   Genes: RORB6_00865 or RORB6_17680
   KEGG R04737

13. (S)-3-Hydroxyhexadecanoyl-CoA hydro-lyase, EC 4.2.1.17, 4.2.1.74
   H2O + (E)-hexadec-2-enoyl-CoA <-> (S)-3-hydroxypalmitoyl-CoA  (intracellular)
   Genes: RORB6_00865 or RORB6_07520 or RORB6_17680
   KEGG R04738

14. hexadecanoyl-CoA:NADP+ trans-2-oxidoreductase, EC 1.3.1.38, 1.3.1.8
   H(+) + (E)-hexadec-2-enoyl-CoA + NADPH <-> NADP(+) + palmitoyl-CoA  (intracellular)
   Genes: RORB6_14025
   KEGG R01278

15. trans-Tetradec-2-enoyl-CoA reductase, EC 1.3.1.38, 1.3.1.8
   H(+) + NADPH + trans-tetradec-2-enoyl-CoA <-> myristoyl-CoA(4-) + NADP(+)  (intracellular)
   Genes: RORB6_14025
   KEGG R03989

16. trans-Dodec-2-enoyl-CoA reductase, EC 1.3.1.38, 1.3.1.8
   H(+) + NADPH + trans-dodec-2-enoyl-CoA(4-) <-> lauroyl-CoA(4-) + NADP(+)  (intracellular)
   Genes: RORB6_14025
   KEGG R03856

17. trans-Dec-2-enoyl-CoA reductase, EC 1.3.1.38, 1.3.1.8
   H(+) + trans-dec-2-enoyl-CoA + NADPH <-> decanoyl-CoA + NADP(+)  (intracellular)
   Genes: RORB6_14025
   KEGG R04753

18. trans-Oct-2-enoyl-CoA reductase, EC 1.3.1.38, 1.3.1.8
   H(+) + NADPH + trans-oct-2-enoyl-CoA <-> octanoyl-CoA(4-) + NADP(+)  (intracellular)
   Genes: RORB6_14025
   KEGG R03776

19. trans-Hex-2-enoyl-CoA reductase, EC 1.3.1.38, 1.3.1.8
   H(+) + NADPH + trans-hex-2-enoyl-CoA <-> NADP(+) + hexanoyl-CoA  (intracellular)
   Genes: RORB6_14025
   KEGG R06985

20. Palmitoyl-CoA hydrolase, EC 3.1.2.2, 3.1.2.22
   H2O + palmitoyl-CoA <-> H(+) + palmitate + CoA  (intracellular)
   Genes: RORB6_08450 or RORB6_13145 or RORB6_12840 or RORB6_03170
   KEGG R01274

Subsystem: Fatty acid elongation